One subsystem of carveme_model (segrelab/GEM-atcc27126), a genome-scale metabolic model of an organism or community that the file does not name: 5 reactions and 3 genes.
The model file names no subsystems; reactions are grouped by the subsystem or pathway that their identifiers have in BiGG, VMH, KEGG or MetaCyc, so a group may be only a fragment of its pathway.

1. 2-Oxogluterate dehydrogenase, EC 1.2.1.52, 1.2.4.2, 1.8.1.4, 2.3.1.61
   2-Oxoglutarate + CoA + NAD+ → CO2 + NADH + Succinyl-CoA  (cytosol)
   Genes: WP_014950394.1
   Rhea 27786, 27787; KEGG R08549; MetaNetX MNXR95655

2. Succinyl-CoA synthetase (ADP-forming), EC 6.2.1.5
   ATP + CoA + Succinate ⇌ ADP + Phosphate + Succinyl-CoA  (cytosol)
   Rhea 17661, 17662; KEGG R00405; MetaNetX MNXR104635

3. Citrate synthase, EC 2.3.3.1, 2.3.3.16, 2.3.3.3
   Acetyl-CoA + H2O + Oxaloacetate → Citrate + CoA + H+  (cytosol)
   Genes: WP_014949444.1
   Rhea 16845, 16846; KEGG R00351; MetaNetX MNXR96920

4. Aconitate hydratase, EC 4.2.1.3
   Citrate ⇌ Isocitrate  (cytosol)
   Rhea 10336, 10337; KEGG R01324; MetaNetX MNXR95384

5. Fumarase, EC 4.2.1.2
   Fumarate + H2O ⇌ L-Malate  (cytosol)
   Genes: WP_014949528.1
   Rhea 12460, 12461; KEGG R01082; MetaNetX MNXR99705

Genes: WP_014950394.1, WP_014949444.1, WP_014949528.1

Subsystem: Citric Acid Cycle